Thiamine metabolism in Dorea longicatena DSM 13814
Subsystem of AGORA 1.03 Dorea longicatena DSM 13814, a genome-scale metabolic model of Dorea longicatena DSM 13814. It holds 9 reactions and 15 genes.

- 5-amino-1-(5-phospho-D-ribosyl)imidazole + H2O → 4-Amino-5-hydroxymethyl-2-methylpyrimidine + glycolaldehyde + 0.5 O2 + phosphate in the cytosol. 4-amino-5-hydroxymethyl-2-methylpyrimidine synthetase, encoded by 411462.6.peg.765.
- 4-Amino-5-hydroxymethyl-2-methylpyrimidine + ATP → 4-Amino-2-methyl-5-phosphomethylpyrimidine + ADP + H+ in the cytosol. hydroxymethylpyrimidine kinase (ATP) (EC 2.7.1.49), encoded by 411462.6.peg.1648.
- 4-Amino-2-methyl-5-phosphomethylpyrimidine + ATP → 2-Methyl-4-amino-5-hydroxymethylpyrimidine diphosphate + ADP in the cytosol. phosphomethylpyrimidine kinase (EC 2.7.4.7), encoded by 411462.6.peg.1648.
- 2-Methyl-4-amino-5-hydroxymethylpyrimidine diphosphate + 4-Methyl-5-(2-phosphoethyl)-thiazole + H+ → Diphosphate + Thiamin monophosphate in the cytosol. thiamine-phosphate diphosphorylase (EC 2.5.1.3), encoded by 411462.6.peg.1647 or 411462.6.peg.367.
- ATP + Thiamin monophosphate → ADP + Thiamine diphosphate in the cytosol. thiamine-phosphate kinase (EC 2.7.4.16), encoded by 411462.6.peg.2515.
- 5-amino-1-(5-phospho-D-ribosyl)imidazole + H2O + NAD+ → 4-Amino-2-methyl-5-phosphomethylpyrimidine + 2 Formate + 3 H+ + NADH in the cytosol. 4-amino-2-methyl-5-phosphomethylpyrimidine synthetase, encoded by 411462.6.peg.765.
- 4-Methyl-5-(2-hydroxyethyl)-thiazole + ATP → 4-Methyl-5-(2-phosphoethyl)-thiazole + ADP + H+ in the cytosol. hydroxyethylthiazole kinase (EC 2.7.1.50), encoded by 411462.6.peg.1646.
- ATP + L-cysteine + 1-deoxy-D-xylulose 5-phosphate + L-tyrosine → 4-Hydroxy-benzyl alcohol + 4-Methyl-5-(2-phosphoethyl)-thiazole + L-alanine + AMP + CO2 + H2O + H+ + Diphosphate in the cytosol. thiazole phosphate synthesis, encoded by (411462.6.peg.1218 and 411462.6.peg.368 and 411462.6.peg.369 and 411462.6.peg.370 and 411462.6.peg.371) or (411462.6.peg.1442 and 411462.6.peg.368 and 411462.6.peg.369 and 411462.6.peg.370 and 411462.6.peg.371) or (411462.6.peg.2351 and 411462.6.peg.368 and 411462.6.peg.369 and 411462.6.peg.370 and 411462.6.peg.371) or (411462.6.peg.2428 and 411462.6.peg.368 and 411462.6.peg.369 and 411462.6.peg.370 and 411462.6.peg.371).
- ATP + Thiamin → AMP + H+ + Thiamine diphosphate in the cytosol. Thiamin Pyrophosphokinase (Ec 2.7.6.2), encoded by 411462.6.peg.1616.